Phosphatidylethanolamine Biosynthesis PE(22:6(4Z,7Z,10Z,13Z,16Z,19Z)/18:1(9Z)) (SMP0015816, PW016688)

Organism: Homo sapiens
Category: Metabolite Pathway / Metabolic

Summary:
Phosphatidylethanolamines (PE) are a class of phospholipids that incorporate a phosphoric acid headgroup into a diacylglycerol backbone. They are the second most abundant phospholipid in eukaryotic cell membranes, and contrary to phosphatidylcholine, it is concentrated with phosphatidylserine in the cell membrane's inner leaflet. In Homo sapiens, there exist two phosphatidylethanolamine biosynthesis pathways. In the visualization, all enzymes that are dark green in colour are membrane-localized. The first pathway synthesizes phosphatidylethanolamine from ethanolamine via the Kennedy pathway. First, the cytosol-localized enzyme choline/ethanolamine kinase catalyzes the conversion of choline into phosphocholine. Second, choline-phosphate cytidylyltransferase, localized to the endoplasmic reticulum membrane, catalyzes the conversion of phosphocholine to CDP-choline. Last, choline/ethanolaminephosphotransferase catalyzes phosphatidylcholine biosynthesis from CDP-choline. It requires either magnesium or manganese ions as cofactors. Phosphatidylethanolamine is also synthesized from phosphatidylserine at the mitochondrial inner membrane by phosphatidylserine decarboxylase. Phosphatidylserine, itself, is synthesized using a base-exchange reaction with phosphatidylcholine. This reaction is catalyzed by phosphatidylserine synthase which is located in the endoplasmic reticulum membrane.

Reactions:
1. Ethanolamine + Adenosine triphosphate => Adenosine diphosphate + Hydrogen Ion + O-Phosphoethanolamine; catalysed by Choline kinase alpha (CHKA); EC 2.7.1.82
2. Cytidine triphosphate + O-Phosphoethanolamine => CDP-Ethanolamine + Pyrophosphate; catalysed by Ethanolamine-phosphate cytidylyltransferase (PCYT2); EC 2.7.7.14
3. CDP-Ethanolamine + DG(22:6(4Z,7Z,10Z,13Z,16Z,19Z)/18:1(9Z)/0:0) => Cytidine monophosphate + PE(22:6(4Z,7Z,10Z,13Z,16Z,19Z)/18:1(9Z)); catalysed by Choline/ethanolaminephosphotransferase 1 (CEPT1)
4. L-Serine + PC(22:6(4Z,7Z,10Z,13Z,16Z,19Z)/18:1(9Z)) => PS(22:6(4Z,7Z,10Z,13Z,16Z,19Z)/18:1(9Z)) + Choline; catalysed by Phosphatidylserine synthase 1 (PTDSS1); EC 2.7.8.-
5. PS(22:6(4Z,7Z,10Z,13Z,16Z,19Z)/18:1(9Z)) => Carbon dioxide + PE(22:6(4Z,7Z,10Z,13Z,16Z,19Z)/18:1(9Z)); catalysed by Phosphatidylserine decarboxylase proenzyme (PISD)

Linked pathways:
Phosphatidylcholine Biosynthesis via PC(22:6(4Z,7Z,10Z,13Z,16Z,19Z)/18:1(9Z))

Proteins:
Phosphatidylserine synthase 1 (PTDSS1, P48651); Phosphatidylserine decarboxylase proenzyme (PISD, Q9UG56); Ethanolamine-phosphate cytidylyltransferase (PCYT2, Q99447); Choline/ethanolaminephosphotransferase 1 (CEPT1, Q9Y6K0); Choline kinase alpha (CHKA, P35790)

Metabolites:
Adenosine diphosphate; Adenosine triphosphate; CDP-Ethanolamine; Carbon dioxide; Choline; Cytidine monophosphate; Cytidine triphosphate; DG(22:6(4Z,7Z,10Z,13Z,16Z,19Z)/18:1(9Z)/0:0); Ethanolamine; Hydrogen Ion; L-Serine; O-Phosphoethanolamine; PC(22:6(4Z,7Z,10Z,13Z,16Z,19Z)/18:1(9Z)); PE(22:6(4Z,7Z,10Z,13Z,16Z,19Z)/18:1(9Z)); PS(22:6(4Z,7Z,10Z,13Z,16Z,19Z)/18:1(9Z)); Pyrophosphate

References:
PMID 22791820, PMID 10893425, PMID 19915674, PMID 1618328, PMID 16554811, PMID 15489334, PMID 9083101, PMID 14702039